Cardiolipin Biosynthesis CL(18:1(9Z)/18:2(9Z,12Z)/20:0/20:0) (SMP0099444, PW100467)

Organism: Drosophila melanogaster
Category: Metabolite Pathway / Metabolic

Summary:
Cardiolipin (CL) is an important component of the inner mitochondrial membrane where it constitutes about 20% of the total lipid composition. It is essential for the optimal function of numerous enzymes that are involved in mitochondrial energy metabolism (Wikipedia). Cardiolipin biosynthesis occurs mainly in the mitochondria, but there also exists an alternative synthesis route for CDP-diacylglycerol that takes place in the endoplasmic reticulum. This second route may supplement this pathway. All membrane-localized enzymes are coloured dark green in the image. First, dihydroxyacetone phosphate (or glycerone phosphate) from glycolysis is used by the cytosolic enzyme glycerol-3-phosphate dehydrogenase [NAD(+)] to synthesize sn-glycerol 3-phosphate. Second, the mitochondrial outer membrane enzyme glycerol-3-phosphate acyltransferase esterifies an acyl-group to the sn-1 position of sn-glycerol 3-phosphate to form 1-acyl-sn-glycerol 3-phosphate (lysophosphatidic acid or LPA). Third, the enzyme 1-acyl-sn-glycerol-3-phosphate acyltransferase converts LPA into phosphatidic acid (PA or 1,2-diacyl-sn-glycerol 3-phosphate) by esterifying an acyl-group to the sn-2 position of the glycerol backbone. PA is then transferred to the inner mitochondrial membrane to continue cardiolipin synthesis. Fourth, magnesium-dependent phosphatidate cytidylyltransferase catalyzes the conversion of PA into CDP-diacylglycerol. Fifth, CDP-diacylglycerol--glycerol-3-phosphate 3-phosphatidyltransferase synthesizes phosphatidylglycerophosphate (PGP). Sixth, phosphatidylglycerophosphatase and protein-tyrosine phosphatase dephosphorylates PGP to form phosphatidylglycerol (PG). Last, cardiolipin synthase catalyzes the synthesis of cardiolipin by transferring a phosphatidyl group from a second CDP-diacylglycerol to PG. It requires a divalent metal cation cofactor.

Reactions and transport:
1. NADH + Dihydroxyacetone phosphate + Hydrogen Ion => NAD + Glycerol 3-phosphate; catalysed by Glycerol-3-phosphate dehydrogenase [NAD(+)], cytoplasmic (Gpdh)
2. Oleoyl-CoA + Glycerol 3-phosphate => Coenzyme A + LPA(18:1(9Z)/0:0); catalysed by BcDNA.GH07066 (mino)
3. Linoleoyl-CoA + LPA(18:1(9Z)/0:0) => Coenzyme A + PA(18:1(9Z)/18:2(9Z,12Z)); catalysed by 1-acyl-sn-glycerol-3-phosphate acyltransferase (Agpat1)
4. Transport: PA(18:1(9Z)/18:2(9Z,12Z)) [Mitochondrial Outer Membrane] => PA(18:1(9Z)/18:2(9Z,12Z)) [Mitochondrial Inner Membrane]
5. Cytidine triphosphate + PA(18:1(9Z)/18:2(9Z,12Z)) => CDP-DG(18:1(9Z)/18:2(9Z,12Z)) + Pyrophosphate; catalysed by Phosphatidate cytidylyltransferase (CdsA-RA); EC 2.7.7.41
6. CDP-DG(18:1(9Z)/18:2(9Z,12Z)) + Glycerol 3-phosphate => Cytidine monophosphate + PGP(18:1(9Z)/18:2(9Z,12Z)); catalysed by CDP-diacylglycerol--glycerol-3-phosphate 3-phosphatidyltransferase (PL D); EC 2.7.8.5
7. Water + PGP(18:1(9Z)/18:2(9Z,12Z)) => PG(18:1(9Z)/18:2(9Z,12Z)) + Phosphate; catalysed by Phosphatidylglycerophosphatase and protein-tyrosine phosphatase 1 (PTPMT1)
8. PG(18:1(9Z)/18:2(9Z,12Z)) + CDP-DG(20:0/20:0) => Cytidine monophosphate + CL(18:1(9Z)/18:2(9Z,12Z)/20:0/20:0); catalysed by Probable cardiolipin synthase (CMP-forming) (CLS)

Linked pathways:
Glycolysis via Dihydroxyacetone phosphate

Proteins:
Phosphatidate cytidylyltransferase (CdsA-RA, B6IDT4); BcDNA.GH07066 (mino, Q9Y137); 1-acyl-sn-glycerol-3-phosphate acyltransferase (Agpat1, Q9VYJ4); Glycerol-3-phosphate dehydrogenase [NAD(+)], cytoplasmic (Gpdh, Q9VML0); CDP-diacylglycerol--glycerol-3-phosphate 3-phosphatidyltransferase (PL D, Q9VE36); Phosphatidylglycerophosphatase and protein-tyrosine phosphatase 1 (PTPMT1, Q9VCI6); Probable cardiolipin synthase (CMP-forming) (CLS, Q9VBN4)

Metabolites:
CDP-DG(18:1(9Z)/18:2(9Z,12Z)); CDP-DG(20:0/20:0); CL(18:1(9Z)/18:2(9Z,12Z)/20:0/20:0); Coenzyme A; Cytidine monophosphate; Cytidine triphosphate; Dihydroxyacetone phosphate; Glycerol 3-phosphate; Hydrogen Ion; LPA(18:1(9Z)/0:0); Linoleoyl-CoA; NAD; NADH; Oleoyl-CoA; PA(18:1(9Z)/18:2(9Z,12Z)); PG(18:1(9Z)/18:2(9Z,12Z)); PGP(18:1(9Z)/18:2(9Z,12Z)); Phosphate; Pyrophosphate; Water

References:
PMID 21676256, PMID 22409430, PMID 21985965, PMID 10731132, PMID 12537568, PMID 12537572